One subsystem of The Consensus Genome-Scale Metabolic Model of Yeast (hongzhonglu/digital_cell_course), a genome-scale metabolic model of Saccharomyces cerevisiae S288C: 5 reactions and 8 genes.

- H+ + keto-phenylpyruvate -> CO2 + phenylacetaldehyde in the cytoplasm. phenylpyruvate decarboxylase (EC 4.1.1.43), encoded by ARO10 [YDR380W]. PMID 12902239. MetaNetX ID curated (PR #220)
- H+ + NADH + phenylacetaldehyde -> 2-phenylethanol + NAD in the cytoplasm. aldehyde dehydrogenase (2-phenylethanol, NAD) (EC 1.1.1.-, 1.1.1.1, 1.1.1.284), encoded by ADH5 [YBR145W] or SFA1 [YDL168W] or ADH1 [YOL086C]. PMID 12702265.
- H+ + NADPH + phenylacetaldehyde -> 2-phenylethanol + NADP(+) in the cytoplasm. aldehyde dehydrogenase (2-phenylethanol, NADP) (EC 1.1.1.2), encoded by ADH7 [YCR105W] or ADH6 [YMR318C]. PMID 11742541, 12423374.
- H2O + NAD + phenylacetaldehyde -> 2 H+ + NADH + phenylacetic acid in the cytoplasm. aldehyde dehydrogenase (phenylacetaldehyde, NAD) (EC 1.2.1.3), encoded by ALD3 [YMR169C] or ALD2 [YMR170C]. PMID 8801420.
- H+ + phenylacetic acid -> 4-hydroxyphenyl acetate in the cytoplasm. R06790, no gene assigned. metabolites observed in metabolomics data (PR #156) | MetaNetX ID curated (PR #220)

Genes: ADH5, SFA1, ADH1, ADH7, ADH6, ALD3, ALD2, ARO10

Subsystem: Phenylalanine metabolism